KBase model GCF_000215705.1: Glutathione metabolism
Organism: Ramlibacter tataouinensis TTB310
5 reactions and 12 genes.
The model file names no subsystems; reactions are grouped by the subsystem or pathway that their identifiers have in BiGG, VMH, KEGG or MetaCyc, so a group may be only a fragment of its pathway.

- ATP + Glycine + gamma-Glutamylcysteine → ADP + Phosphate + GSH + H+ in the cytosol. gamma-L-Glutamyl-L-cysteine:glycine ligase (ADP-forming) (EC 6.3.2.3), encoded by RTA_RS01205.
- H2O2 + 2 GSH → 2 H2O + Oxidized glutathione in the cytosol. Glutathione:hydrogen-peroxide oxidoreductase (EC 1.11.1.9), encoded by RTA_RS00765 and RTA_RS19010.
- H2O + GSH ⇌ L-Glutamate + Cys-Gly in the cytosol. glutathione gamma-glutamylaminopeptidase (EC 2.3.2.2, 3.4.19.13), encoded by RTA_RS02330 and RTA_RS10400 and RTA_RS12635 and RTA_RS08565.
- ATP + L-Glutamate + L-Cysteine → ADP + Phosphate + H+ + gamma-Glutamylcysteine in the cytosol. L-Glutamate:L-cysteine gamma-ligase (ADP-forming) (EC 6.3.2.2), encoded by RTA_RS14115.
- H2O + Cys-Gly ⇌ Glycine + L-Cysteine in the cytosol. L-cysteinylglycine dipeptidase (EC 3.4.11.1, 3.4.11.2, 3.4.11.23), encoded by (RTA_RS10420 and RTA_RS11050) or RTA_RS09965 or RTA_RS05320.